Pathway: Efferocytosis - Rhizobium leguminosarum bv. trifolii WSM2304
KEGG pathway rlt04148
Organism: Rhizobium leguminosarum bv. trifolii WSM2304 (Prokaryotes > Bacteria > Alphaproteobacteria > Rhizobium)
The steps and any description are KEGG's general ones. This genome's genes are matched to them by orthology.
Only part of this genome's gene assignments is listed here.
Class: Cellular Processes > Transport and catabolism

[Genes]
  Rleg2_2778: ubiquinol-cytochrome c reductase, iron-sulfur subunit [K00411; EC 7.1.1.8]
  Rleg2_3629: arginase [K01476; EC 3.5.3.1]
  Rleg2_3390: Orn/DAP/Arg decarboxylase 2 [K01581; EC 4.1.1.17]
